Alternate Carbon Metabolism in Stutzerimonas stutzeri
Subsystem of KBase model GCF_000219605.1, a genome-scale metabolic model of Stutzerimonas stutzeri. It holds 5 reactions and 5 genes.
The model file names no subsystems; reactions are grouped by the subsystem or pathway that their identifiers have in BiGG, VMH, KEGG or MetaCyc, so a group may be only a fragment of its pathway.

- Acetyl-CoA + Maltose => CoA + Acetyl-maltose in the cytosol. Acetyl-CoA:maltose O-acetyltransferase (EC 2.3.1.79), encoded by PSTAB_RS17130. KEGG R06251.
- Glycolate + Ubiquinone-8 <=> Glyoxalate + Ubiquinol-8 in the cytosol. Glycolate oxidase, encoded by PSTAB_RS02310 and PSTAB_RS02305 and PSTAB_RS02315.
- Glycolate + Menaquinone 8 => Glyoxalate + Menaquinol 8 in the cytosol. Glycolate oxidase, encoded by PSTAB_RS02310 and PSTAB_RS02305 and PSTAB_RS02315.
- Glycolate + 2-Demethylmenaquinone 8 => Glyoxalate + 2-Demethylmenaquinol 8 in the cytosol. Glycolate oxidase, encoded by PSTAB_RS02310 and PSTAB_RS02305 and PSTAB_RS02315.
- Maltose + Maltohexaose <=> D-Glucose + Maltoheptaose in the cytosol. Amylomaltase (maltohexaose) (EC 2.4.1.25), encoded by PSTAB_RS10115.